SRR9222246.asm1 (Gibbons-Lab/2021_microbiome_course_data): Folate Metabolism
Organism: an organism or community that the file does not name
15 reactions and 16 genes.
The model file names no subsystems; reactions are grouped by the subsystem or pathway that their identifiers have in BiGG, VMH, KEGG or MetaCyc, so a group may be only a fragment of its pathway.

1. Alkaline phosphatase  Dihydroneopterin, EC 3.1.3.1
   2-Amino-4-hydroxy-6-(erythro-1,2,3-trihydroxypropyl)dihydropteridine triphosphate + 3 H2O => Dihydroneopterin + 2 H+ + 3 Phosphate  (cytosol)
   Genes: k141_139_172 or k141_174_12
   KEGG R04620; MetaNetX MNXR139295

2. Folate reductase, EC 1.5.1.3
   Folate + Nicotinamide adenine dinucleotide phosphate - reduced + H+ => 7,8-Dihydrofolate + Nicotinamide adenine dinucleotide phosphate  (cytosol)
   Genes: k141_45_23
   Rhea 31103, 31104; KEGG R02236; MetaNetX MNXR97400

3. Glycolaldehyde dehydrogenase, EC 1.2.1.21
   Glycolaldehyde + H2O + Nicotinamide adenine dinucleotide => Glycolate + 2 H+ + Nicotinamide adenine dinucleotide - reduced  (cytosol)
   Genes: k141_171_52
   Rhea 20001, 20002; KEGG R01333; MetaNetX MNXR100060

4. 2-amino-4-hydroxy-6-hydroxymethyldihydropteridine diphosphokinase
   2 Amino 4 hydroxy 6 hydroxymethyl 7 8 dihydropteridine + ATP => 2 Amino 4 hydroxy 6 hydroxymethyl 7 8 dihydropteridine diphosphate + AMP + H+  (cytosol)
   Genes: k141_46_25 or k141_46_29
   MetaNetX MNXR138523

5. Dihydropteroate synthase, EC 2.5.1.15
   2 Amino 4 hydroxy 6 hydroxymethyl 7 8 dihydropteridine diphosphate + 4-Aminobenzoate => Dihydropteroate + Diphosphate  (cytosol)
   Genes: k141_46_28
   MetaNetX MNXR143108

6. 5 formethyltetrahydrofolate cyclo ligase, EC 6.3.3.2
   5-Formyltetrahydrofolate + ATP => ADP + 5,10-Methenyltetrahydrofolate + Phosphate  (cytosol)
   Genes: k141_92_35
   Rhea 10488, 10489; KEGG R02301; MetaNetX MNXR99668

7. Methenyltetrahydrofolate cyclohydrolase, EC 1.5.1.15, 3.5.4.9
   H2O + 5,10-Methenyltetrahydrofolate <=> 10-Formyltetrahydrofolate + H+  (cytosol)
   Genes: k141_18_41 or k141_20_15
   Rhea 23700, 23701; KEGG R01655; MetaNetX MNXR101748

8. Formyltetrahydrofolate deformylase, EC 3.5.1.10
   10-Formyltetrahydrofolate + H2O => Formate + H+ + 5,6,7,8-Tetrahydrofolate  (cytosol)
   Genes: k141_139_177
   Rhea 19833, 19834; KEGG R00944; MetaNetX MNXR99669

9. Formate-tetrahydrofolate ligase, EC 6.3.4.3
   ATP + Formate + 5,6,7,8-Tetrahydrofolate => 10-Formyltetrahydrofolate + ADP + Phosphate  (cytosol)
   Genes: k141_18_41 or k141_20_15
   Rhea 20221, 20222; KEGG R00943; MetaNetX MNXR99672

10. Glycine Cleavage System, EC 1.4.4.2, 1.8.1.4, 2.1.2.10
   Glycine + Nicotinamide adenine dinucleotide + 5,6,7,8-Tetrahydrofolate => CO2 + 5,10-Methylenetetrahydrofolate + Nicotinamide adenine dinucleotide - reduced + Ammonium  (cytosol)
   Genes: k141_18_210
   Rhea 27758, 27759; KEGG R01221; MetaNetX MNXR100330

11. Methylenetetrahydrofolate dehydrogenase (NADP), EC 1.5.1.5
   5,10-Methylenetetrahydrofolate + Nicotinamide adenine dinucleotide phosphate <=> 5,10-Methenyltetrahydrofolate + Nicotinamide adenine dinucleotide phosphate - reduced  (cytosol)
   Genes: k141_18_41 or k141_20_15
   Rhea 22812, 22813; KEGG R01220; MetaNetX MNXR101749

12. Methenyltetrahydrofolate cyclohydrolase, EC 1.5.1.15, 3.5.4.9
   H2O + 5,10-Methenyltetrahydrofolate => 10-Formyltetrahydrofolate + H+  (cytosol)
   Genes: k141_20_15
   Rhea 23700, 23701; KEGG R01655; MetaNetX MNXR101748

13. Tetrahydrofolate aminomethyltransferase, EC 2.1.2.10
   H2O + 5,10-Methenyltetrahydrofolate => 5-Formyltetrahydrofolate + H+  (cytosol)
   Genes: k141_18_23
   Rhea 34767, 34768; KEGG R02300; MetaNetX MNXR99614

14. Methylenetetrahydrofolate dehydrogenase  NAD, EC 1.5.1.15
   5,10-Methylenetetrahydrofolate + Nicotinamide adenine dinucleotide => 5,10-Methenyltetrahydrofolate + Nicotinamide adenine dinucleotide - reduced  (cytosol)
   Genes: k141_20_15 or k141_84_50
   Rhea 22892, 22893; KEGG R01218; MetaNetX MNXR101750

15. 5 10 methylenetetrahydrofolatereductase  NADPH, EC 1.5.1.20
   2 H+ + 5,10-Methylenetetrahydrofolate + Nicotinamide adenine dinucleotide phosphate - reduced => 5-Methyltetrahydrofolate + Nicotinamide adenine dinucleotide phosphate  (cytosol)
   Genes: k141_18_36 or k141_45_28
   Rhea 19817, 19818; KEGG R01224; MetaNetX MNXR101752